outputD (diCenzo-GC/Tn-Core): Glycine, serine and threonine metabolism
Organism: an organism or community that the file does not name
18 reactions and 17 genes.
The model file names no subsystems; reactions are grouped by the subsystem or pathway that their identifiers have in BiGG, VMH, KEGG or MetaCyc, so a group may be only a fragment of its pathway.

reaction | equation | compartment | EC | gene rule | PMID
rxn01302_c0: L-Homoserine:NADP+ oxidoreductase | NADP + L-Homoserine <-> H+ + NADPH + L-Aspartate4-semialdehyde | cytosol | 1.1.1.3 | smc00293 | -
rxn01301_c0: L-Homoserine:NAD+ oxidoreductase | NAD + L-Homoserine <-> H+ + NADH + L-Aspartate4-semialdehyde | cytosol | 1.1.1.3 | smc00293 | -
rxn01011_c0: D-Glycerate:NADP+ 2-oxidoreductase | NAD + Glycerate <-> H+ + NADH + Hydroxypyruvate | cytosol | 1.1.1.26, 1.1.1.29, 1.1.1.81 | smc02849 | -
rxn01013_c0: D-Glycerate:NADP+ 2-oxidoreductase | NADP + Glycerate <-> H+ + NADPH + Hydroxypyruvate | cytosol | 1.1.1.79, 1.1.1.81 | smc02849 | -
rxn00422_c0: L-Serine:pyruvate aminotransferase | Pyruvate + L-Serine <-> L-Alanine + Hydroxypyruvate | cytosol | 2.6.1.51 | sma1495 and sma1495 | -
rxn01101_c0: 3-Phospho-D-glycerate:NAD+ 2-oxidoreductase | NAD + 3-Phosphoglycerate <-> H+ + NADH + 3-Phosphonooxypyruvate | cytosol | 1.1.1.95 | smc00641 | -
rxn02914_c0: 3-Phosphoserine:2-oxoglutarate aminotransferase | 2-Oxoglutarate + phosphoserine <-> L-Glutamate + 3-Phosphonooxypyruvate | cytosol | 2.6.1.52 | smc00640 | -
rxn01300_c0: ATP:L-homoserine O-phosphotransferase | ATP + L-Homoserine <-> ADP + O-Phospho-L-homoserine | cytosol | 2.7.1.39 | smc00017 | -
rxn01069_c0: O-Phospho-L-homoserine phospho-lyase (adding water) | H2O + O-Phospho-L-homoserine -> L-Threonine + H+ + Phosphate | cytosol | 4.2.3.1, 4.2.99.2 | smc00077 | -
rxn00737_c0: L-threonine ammonia-lyase | L-Threonine -> NH3 + 2-Oxobutyrate | cytosol | 4.3.1.19 | smb20432 | -
rxn00692_c0: 5,10-Methylenetetrahydrofolate:glycine hydroxymethyltransferase | Glycine + H2O + 5-10-Methylenetetrahydrofolate <-> L-Serine + Tetrahydrofolate | cytosol | 2.1.2.1 | smc01770 | -
rxn01964_c0: L-Serine hydro-lyase (adding indoleglycerol-phosphate) | L-Serine + Indoleglycerol phosphate -> H2O + Glyceraldehyde3-phosphate + L-Tryptophan | cytosol | 4.2.1.20 | smc02765 and smc02766 | -
rxn00599_c0: Succinyl-CoA:glycine C-succinyl-transferase(decarboxylating) | Glycine + H+ + Succinyl-CoA -> CoA + CO2 + 5-Aminolevulinate | cytosol | 2.3.1.37 | smc03104 | -
rxn00337_c0: ATP:L-aspartate 4-phosphotransferase | H+ + ATP + L-Aspartate <-> ADP + 4-Phospho-L-aspartate | cytosol | 2.7.2.4 | smc02438 | -
rxn01643_c0: L-Aspartate-4-semialdehyde:NADP+ oxidoreductase (phosphorylating) | NADPH + 4-Phospho-L-aspartate -> NADP + Phosphate + L-Aspartate4-semialdehyde | cytosol | 1.2.1.11 | smc04410 | -
rxn06493_c0: dihydrolipoylprotein:NAD+ oxidoreductase | NAD + Dihydrolipolprotein <-> H+ + NADH + Lipoylprotein | cytosol | 1.8.1.4 | smc02048 and smc02049 | -
rxn06377_c0: glycine:lipoylprotein oxidoreductase (decarboxylating and | Glycine + H+ + Lipoylprotein -> CO2 + S-Aminomethyldihydrolipoylprotein | cytosol | 1.4.4.2 | smc02049 | -
rxn00420_c0: L-O-Phosphoserine phosphohydrolase | H2O + phosphoserine -> H+ + Phosphate + L-Serine | cytosol | 3.1.3.3 | smc01494 | -

Genes: smc00293, smc02849, smc00641, smb20432, smc02049, smc00077, smc02765, smc02766, sma1495, smc00640, smc00017, smc01770, smc03104, smc02438, smc04410, smc02048, smc01494